700097 (SBRG/Pseudomonas_putida_GEMs): genome-scale metabolic model of an organism or community that the file does not name
File 700097-Final.xml in the GitHub repository SBRG/Pseudomonas_putida_GEMs.

The model has 3124 reactions, 2508 metabolites and 1791 genes. Metabolites by compartment: cytosol 1518, compartment p 488, extracellular space 407, chloroplast 52, mitochondrion 28, endoplasmic reticulum 13, compartment w 2.
The model file names no subsystems; reactions are grouped by the subsystem or pathway that their identifiers have in BiGG, VMH, KEGG or MetaCyc, so a group may be only a fragment of its pathway.

Subsystems (reactions, genes):
- Exchange and demand reactions: 433, 0
- Transport, Inner Membrane: 294, 250
- Transport, Outer Membrane: 165, 36
- Cofactor and Prosthetic Group Biosynthesis: 159, 173
- Transport, Outer Membrane Porin: 157, 23
- Glycerophospholipid metabolism: 145, 24
- Fatty Acid Metabolism: 140, 14
- PHAs Metabolism: 126, 10
- Cell Envelope Biosynthesis: 108, 53
- Alternate Carbon Metabolism: 96, 133
- Nucleotide Salvage Pathway: 90, 65
- Inorganic Ion Transport and Metabolism: 73, 88
- Transport: 52, 32
- Transport, ABC system: 51, 64
- Reactions with no subsystem: 50, 58
- Arginine and proline metabolism: 39, 56
- Membrane Lipid Metabolism: 39, 28
- Iron uptake and metabolism: 38, 31
- Murein Recycling: 34, 18
- Alginate biosynthesis: 32, 12
- Aromatic Compounds Degradation, Toluene Pathway: 25, 17
- Aromatic Compounds Degradation, B Ketoadipate pathway: 23, 34
- Purine and Pyrimidine Biosynthesis: 22, 31
- Oxidative Phosphorylation: 22, 68
- tRNA charging: 21, 22
- Transport, solvent extrusion: 21, 16
- Alternate Carbon and Nitrogen source, Dipeptide Metabolism: 19, 4
- Valine, leucine, and isoleucine metabolism: 19, 20
- Tyrosine, Tryptophan, and Phenylalanine Metabolism: 19, 28
- Alternate Carbon and Nitrogen source, Amines and Polyamines Metabolism: 19, 17
- Histidine metabolism: 18, 22
- Lysine metabolism: 16, 13
- Threonine and Lysine Metabolism: 16, 23
- Methionine Metabolism: 15, 19
- Murein Biosynthesis: 15, 11
- Cell Envelope Biosynthesis, LPS Biosynthesis: 14, 6
- Nitrogen metabolism: 13, 19
- Glycolysis / Gluconeogenesis: 13, 17
- Heavy Metal Tolerance: 12, 11
- Citric Acid Cycle: 11, 14
- Cysteine Metabolism: 11, 23
- Lipopolysaccharide Biosynthesis / Recycling: 11, 11
- Phenylalanine, tyrosine and tryptophan biosynthesis: 11, 16
- Cell Envelope Biosynthesis, Lipid A Biosynthesis: 11, 8
- Folate Metabolism: 11, 20
- Valine, leucine and isoleucine degradation: 10, 7
- Alanine and Aspartate Metabolism: 10, 14
- Amino Acid Metabolism: 10, 6
- Xenobiotic tolerance: 10, 9
- Pentose phosphate pathway: 10, 14
- Cell Envelope Biosynthesis, O antigen Biosynthesis: 10, 13
- Alternate Carbon and Nitrogen source, D Amino acids Metabolism: 9, 4
- Sulfur metabolism: 9, 10
- Porphyrin and chlorophyll metabolism: 9, 11
- Fatty acid biosynthesis: 9, 7
- Glycine and Serine Metabolism: 9, 19
- Cofactor and Prosthetic Group Biosynthesis, Queuosine biosynthesis: 9, 3
- Pyruvate metabolism: 8, 15
- Fatty acid activation: 7, 2
- Anaplerotic Reactions: 7, 12
- Carbohydrates and related molecules: 7, 8
- 4 hydroxyphenylacetate catabolism: 7, 9
- Cofactor and Prosthetic Group Biosynthesis,  Pyrroloquinoline quinone biosynthesis: 6, 4
- Tyrosine metabolism: 6, 6
- Aromatic Compounds Degradation, Nicotinic acid pathway: 6, 7
- Glutamate metabolism: 6, 9
- Alternate Carbon, Ascorbate and Aldarate Metabolism: 5, 5
- Methylglyoxal Metabolism: 5, 4
- Vitamins and Cofactor Biosynthesis: 5, 5
- Selenoamino acid metabolism: 5, 5
- Aromatic Compound degradation: 5, 7
- Aromatic Compounds Degradation, Phenylacetyl CoA Catabolom: 5, 7
- Glyoxylate and dicarboxylate metabolism: 5, 5
- Aliphatic open-chain ketones metabolism: 5, 1
- Butanoate metabolism: 4, 4
- Glycine, serine and threonine metabolism: 4, 6
- Phosphonate and phosphinate metabolism: 4, 5
- Alternate Carbon and Nitrogen source, Nucleotide Metabolism: 4, 4
- Pyrimidine metabolism: 4, 5
- Starch and sucrose metabolism: 4, 3
- Purine metabolism: 4, 4
- Amino acids and related molecules: 4, 6
- Lipopolysaccharide/O-antigen Biosynthesis: 4, 5
- Propanoate metabolism: 4, 3
- Central Metabolism: 4, 6
- Biosynthesis of steroids: 4, 5
- Alternate Carbon and Nitrogen source, Hydroxy proline metabolism: 3, 3
- Tryptophan metabolism: 3, 4
- Cell Envelope Biosynthesis, Cellulose Metabolism: 3, 4
- Cofactor and Prosthetic Group Biosynthesis, Porphyrin and Chlorophyll Metabolism: 3, 3
- Glutathione metabolism: 3, 7
- Cofactor and Prosthetic Group Biosynthesis, FeS clusters metabolism: 3, 5
- Transport, periplasmatic: 3, 3
- TCA cycle: 3, 5
- Cofactor and Prosthetic Group Metabolism: 3, 6
- Pyrimidine catabolism: 3, 4
- Valine, leucine and isoleucine biosynthesis: 3, 5
- Transport, extracellular: 3, 0
- Cell Wall/Membrane/Envelope Metabolism: 3, 4
- Alternate Carbon and Nitrogen source, Ectoine Metabolism: 2, 2
- Alternate Carbon: 2, 3
- Methionine and cysteine metabolism: 2, 2
- Redox Metabolism: 2, 3
- beta-Alanine metabolism: 2, 4
- Biomass and maintenance functions: 2, 1
- ROS Detoxification: 2, 4
- Folate biosynthesis: 2, 3
- Intracellular demand: 2, 0
- Fatty acid synthesis: 2, 3
- Glycolysis: 2, 4
- Aromatic Compounds Degradation, Gallic acid Metabolism: 2, 3
- Glyoxylate Metabolism: 2, 2
- Glycine, serine, alanine, and threonine metabolism: 2, 2
- Nucleotide Metabolism: 2, 3
- Cofactor biosynthesis: Vitamin B12: 2, 3
- Gluconeogenesis: 2, 2
- Respiration: 2, 1
- Inorganic polyphosphates metabolism: 2, 1
- Fructose and mannose metabolism: 2, 3
- Glutamate metabolism;Glutathione metabolism: 2, 3
- Amino acid metabolism: Lysine biosynthesis: 2, 6
- Energy Metabolism: 2, 2
- Cofactor biosynthesis: Riboflavin biosynthesis: 2, 2
- Carbohydrate Metabolism: 2, 5
- Aromatic Acid Breakdown: 2, 2
- Benzoate degradation: 1, 2
- Cofactor and Prosthetic Group Biosynthesis, Thiamine Metabolism: 1, 0
- Biotin metabolism: 1, 1
- Other Amino Acid Metabolism: 1, 4
- Fatty Acid Degradation: 1, 2
- Methane metabolism: 1, 5
- Glycogen and sucrose metabolism: 1, 1
- Glycerolipid metabolism: 1, 2
- Terpenoid backbone biosynthesis: 1, 1
- Heme Degradation: 1, 2
- Inositol Metabolism: 1, 1
- Aromatic Compounds Degradation, Homogentisate pathway: 1, 2
- Nucleotides: 1, 3
- UREA CYCLE: 1, 3
- Glutamate metabolism;Nitrogen metabolism: 1, 1
- Cofactor and Prosthetic Group Biosynthesis, Pantothenate and CoA Biosynthesis: 1, 1
- Purine metabolism (De novo): 1, 1
- Alkaloid biosynthesis II: 1, 1
- Photosynthesis: 1, 2
- Steroid Metabolism: 1, 1
- CoA Catabolism: 1, 1
- VITAMIN A METABOLISM: 1, 4
- Sphingolipid metabolism: 1, 6
- Limonene and pinene degradation: 1, 3
- Hyaluronan metabolism: 1, 1
- Arginine and proline metabolism;Urea cycle and metabolism of amino groups: 1, 1
- Cellulose Metabolism: 1, 1
- Other function: 1, 2
- Nucleotide sugar metabolism: 1, 2
- Energy Production and Conversion: 1, 1
- GlycolysisGluconeogenesis: 1, 1
- Glycine, serine and threonine metabolism;Lysine biosynthesis: 1, 1
- Lipopolysaccharide biosynthesis: 1, 1
- Pantothenate and CoA biosynthesis: 1, 1
- Cofactor biosynthesis: Vitamin B6: 1, 1
- Amino acid metabolism: Phenylalanine, Tyrosine, Tryptophan biosynthesis: 1, 1
- Riboflavin metabolism: 1, 2
- Nucleotides and nucleic acids: 1, 1
- Aminosugars metabolism: 1, 1
- Formaldehyde Metabolism: 1, 1
- Cysteine metabolism;Sulfur metabolism: 1, 4
- Alternate Carbon, Butanediol Metabolism: 1, 4

Biomass reaction Biomass P putida KT2440 aa DNA RNA ATP murein FA ions: 0.000223 10-Formyltetrahydrofolate [cytosol] + 0.000223 [2Fe-2S] iron-sulfur cluster [cytosol] + 0.000223 [4Fe-4S] iron-sulfur cluster [cytosol] + 0.000223 5-Methyltetrahydrofolate [cytosol] + 0.000279 Acetyl-CoA [cytosol] + 0.598267 L-Alanine [cytosol] + 0.000223 S-Adenosyl-L-methionine [cytosol] + 0.354251 L-Arginine [cytosol] + 0.158931 L-Asparagine [cytosol] + 0.284685 L-Aspartate [cytosol] + 46.9189 ATP [cytosol] + 0.000223 Biotinyl 5 AMP [cytosol] + 0.004226 Calcium [cytosol] + 0.000223 Chorismate [cytosol] + 0.004226 Chloride [cytosol] + 0.000167 Coenzyme A [cytosol] + 0.002817 Co2+ [cytosol] + 0.159783 CTP [cytosol] + 0.002817 Copper [cytosol] + 0.055652 L-Cysteine [cytosol] + 0.010804 DATP [cytosol] + 0.01721 DCTP [cytosol] + 0.017423 DGTP [cytosol] + 0.010854 DTTP [cytosol] + 0.000223 Flavin adenine dinucleotide oxidized [cytosol] + 0.00634 Fe2+ [cytosol] + 0.00634 Iron (Fe3+) [cytosol] + 0.251507 L-Glutamine [cytosol] + 0.301809 L-Glutamate [cytosol] + 0.431309 Glycine [cytosol] + 0.210704 GTP [cytosol] + 41.3974 H2O [cytosol] + 0.000223 Heme O [cytosol] + 0.126289 L-Histidine [cytosol] + 0.244551 L-Isoleucine [cytosol] + 0.158509 Potassium [cytosol] + 0.628769 L-Leucine [cytosol] + 3e-06 Lipoate (protein bound) [cytosol] + 0.180336 L-Lysine [cytosol] + 3.1e-05 Malonyl CoA [cytosol] + 0.122008 L-Methionine [cytosol] + 0.007044 Magnesium [cytosol] + 0.000223 5,10-Methylenetetrahydrofolate [cytosol] + 0.002817 Molybdate [cytosol] + 0.012699 Two disacharide linked murein units, pentapeptide crosslinked tetrapeptide (A2pm->D-ala) (middle of chain) [compartment p] + 0.003522 Sodium [cytosol] + 0.001786 Nicotinamide adenine dinucleotide [cytosol] + 4.4e-05 Nicotinamide adenine dinucleotide - reduced [cytosol] + 0.000111 Nicotinamide adenine dinucleotide phosphate [cytosol] + 0.000335 Nicotinamide adenine dinucleotide phosphate - reduced [cytosol] + 0.010567 Ammonium [cytosol] + 0.002817 Nickel [cytosol] + 0.00858 Phosphatidylethanolamine (dihexadecanoyl, n-C16:0) [cytosol] + 0.042623 Phosphatidylethanolamine (dihexadec-9enoyl, n-C16:1) [cytosol] + 0.002855 Phosphatidylethanolamine (dioctadecanoyl, n-C18:0) [cytosol] + 0.019426 Phosphatidylethanolamine (dioctadec-11-enoyl, n-C18:1) [cytosol] + 0.004743 Phosphatidylglycerol (dihexadecanoyl, n-C16:0) [cytosol] + 0.023561 Phosphatidylglycerol (dihexadec-9-enoyl, n-C16:1) [cytosol] + 0.001578 Phosphatidylglycerol (dioctadecanoyl, n-C18:0) [cytosol] + 0.010738 Phosphatidylglycerol (dioctadec-11-enoyl, n-C18:1) [cytosol] + 0.191038 L-Phenylalanine [cytosol] + 0.000223 Protoheme [cytosol] + 0.011635 Phospho 6 heptosyl 1 3 ethanolaminephosphate 2 phospho 4 heptosyl 1 5 kdo2 lipidA [cytosol] + 0.26328 L-Proline [cytosol] + 0.03327 Putrescine [cytosol] + 0.000223 Pyridoxal 5'-phosphate [cytosol] + 0.000223 Ubiquinol-8 [cytosol] + 0.000223 Riboflavin [cytosol] + 0.301274 L-Serine [cytosol] + 0.000223 Siroheme [cytosol] + 0.003522 Sulfate [cytosol] + 9.8e-05 Succinyl-CoA [cytosol] + 0.000223 5,6,7,8-Tetrahydrofolate [cytosol] + 0.256324 L-Threonine [cytosol] + 0.077592 L-Tryptophan [cytosol] + 0.135921 L-Tyrosine [cytosol] + 5.5e-05 Undecaprenyl diphosphate [cytosol] + 0.143215 UTP [cytosol] + 0.389034 L-Valine [cytosol] + 0.002817 Zinc [cytosol] => 46.7502 ADP [cytosol] + 46.7502 H+ [cytosol] + 46.7467 Phosphate [cytosol] + 0.73868 Diphosphate [cytosol]

Biomass reaction Biomass P putida KT2440 aa DNA RNA ATP murein FA ions soluble: 0.000223 10-Formyltetrahydrofolate [cytosol] + 0.000223 [2Fe-2S] iron-sulfur cluster [cytosol] + 0.000223 [4Fe-4S] iron-sulfur cluster [cytosol] + 0.000223 5-Methyltetrahydrofolate [cytosol] + 0.000279 Acetyl-CoA [cytosol] + 0.000223 Adenosylcobalamin [cytosol] + 0.598267 L-Alanine [cytosol] + 0.000223 S-Adenosyl-L-methionine [cytosol] + 0.354251 L-Arginine [cytosol] + 0.158931 L-Asparagine [cytosol] + 0.284685 L-Aspartate [cytosol] + 46.9189 ATP [cytosol] + 0.000223 Bis-molybdopterin guanine dinucleotide [cytosol] + 0.000223 Biotinyl 5 AMP [cytosol] + 0.004226 Calcium [cytosol] + 0.000223 Chorismate [cytosol] + 0.004226 Chloride [cytosol] + 1.8e-05 Cardiolipin (tetratetradecanoyl, n-C14:0) [compartment p] + 0.000578 Cardiolipin (tetrahexadecanoyl, n-C16:0) [compartment p] + 0.002873 Cardiolipin (tetrahexadec-9-enoyl, n-C16:1) [compartment p] + 0.000192 Cardiolipin (tetraoctadecanoyl, n-C18:0) [compartment p] + 0.001309 Cardiolipin (tetraoctadec-11-enoyl, n-C18:1) [compartment p] + 0.000167 Coenzyme A [cytosol] + 0.002817 Co2+ [cytosol] + 0.00041 Cyclopropane phosphatidylethanolamine (dihexadec-9,10-cyclo-anoyl, n-C16:0 cyclo) [cytosol] + 0.000226 Cyclopropane phosphatidylglycerol (dihexadec-9,10-cyclo-anoyl, n-C16:0 cyclo) [cytosol] + 0.159783 CTP [cytosol] + 0.002817 Copper [cytosol] + 0.055652 L-Cysteine [cytosol] + 0.010804 DATP [cytosol] + 0.01721 DCTP [cytosol] + 0.017423 DGTP [cytosol] + 0.010854 DTTP [cytosol] + 0.000223 Flavin adenine dinucleotide oxidized [cytosol] + 0.00634 Fe2+ [cytosol] + 0.00634 Iron (Fe3+) [cytosol] + 0.251507 L-Glutamine [cytosol] + 0.301809 L-Glutamate [cytosol] + 0.431309 Glycine [cytosol] + 0.000223 Reduced glutathione [cytosol] + 0.210704 GTP [cytosol] + 41.3974 H2O [cytosol] + 0.000223 Heme O [cytosol] + 0.126289 L-Histidine [cytosol] + 0.244551 L-Isoleucine [cytosol] + 0.158509 Potassium [cytosol] + 0.628769 L-Leucine [cytosol] + 0.000223 Lipoate (protein bound) [cytosol] + 0.008696 Lipopolysacharide LPS from P putida KT2440 [extracellular space] + 0.180336 L-Lysine [cytosol] + 3.1e-05 Malonyl CoA [cytosol] + 0.122008 L-Methionine [cytosol] + 0.007044 Magnesium [cytosol] + 0.000223 5,10-Methylenetetrahydrofolate [cytosol] + 0.002817 Manganese [cytosol] + 0.002817 Molybdate [cytosol] + 0.000223 Molybdopterin guanine dinucleotide [cytosol] + 0.001979 Two linked disacharide tripeptide murein units (uncrosslinked, middle of chain) [compartment p] + 0.000326 Two disacharide linked murein units, tripeptide crosslinked tetrapeptide (A2pm->D-ala) (middle of chain) [compartment p] + 0.007917 Two linked disacharide tetrapeptide murein units (uncrosslinked, middle of chain) [compartment p] + 0.002941 Two disacharide linked murein units, tetrapeptide corsslinked tetrapeptide (A2pm->D-ala) (middle of chain) [compartment p] + 6.6e-05 Three disacharide linked murein units (tetrapeptide crosslinked tetrapeptide (A2pm->D-ala) & tetrapeptide corsslinked tetrapeptide (A2pm->D-ala)) (middle of chain) [compartment p] + 0.003522 Sodium [cytosol] + 0.001786 Nicotinamide adenine dinucleotide [cytosol] + 4.4e-05 Nicotinamide adenine dinucleotide - reduced [cytosol] + 0.000111 Nicotinamide adenine dinucleotide phosphate [cytosol] + 0.000335 Nicotinamide adenine dinucleotide phosphate - reduced [cytosol] + 0.010567 Ammonium [cytosol] + 0.002817 Nickel [cytosol] + 0.000251 Phosphatidylethanolamine (ditetradecanoyl, n-C14:0) [cytosol] + 0.007882 Phosphatidylethanolamine (dihexadecanoyl, n-C16:0) [cytosol] + 0.039155 Phosphatidylethanolamine (dihexadec-9enoyl, n-C16:1) [cytosol] + 0.002622 Phosphatidylethanolamine (dioctadecanoyl, n-C18:0) [cytosol] + 0.017845 Phosphatidylethanolamine (dioctadec-11-enoyl, n-C18:1) [cytosol] + 0.000138 Phosphatidylglycerol (ditetradecanoyl, n-C14:0) [cytosol] + 0.004354 Phosphatidylglycerol (dihexadecanoyl, n-C16:0) [cytosol] + 0.021632 Phosphatidylglycerol (dihexadec-9-enoyl, n-C16:1) [cytosol] + 0.001449 Phosphatidylglycerol (dioctadecanoyl, n-C18:0) [cytosol] + 0.009859 Phosphatidylglycerol (dioctadec-11-enoyl, n-C18:1) [cytosol] + 0.191038 L-Phenylalanine [cytosol] + 0.000223 Protoheme [cytosol] + 0.000223 Reduced pyrroloquinoline-quinone [cytosol] + 0.26328 L-Proline [cytosol] + 0.03327 Putrescine [cytosol] + 0.000223 Pyridoxal 5'-phosphate [cytosol] + 0.000223 Pyoverdine P putida specific [extracellular space] + 0.000223 Ubiquinol-8 [cytosol] + 0.000223 Riboflavin [cytosol] + 0.301274 L-Serine [cytosol] + 0.000223 Siroheme [cytosol] + 0.003522 Sulfate [cytosol] + 9.8e-05 Succinyl-CoA [cytosol] + 0.000223 5,6,7,8-Tetrahydrofolate [cytosol] + 0.000223 Tetrahydromonapterin [cytosol] + 0.000223 Thiamine diphosphate [cytosol] + 0.256324 L-Threonine [cytosol] + 0.077592 L-Tryptophan [cytosol] + 0.135921 L-Tyrosine [cytosol] + 5.5e-05 Undecaprenyl diphosphate [cytosol] + 0.143215 UTP [cytosol] + 0.389034 L-Valine [cytosol] + 0.002817 Zinc [cytosol] => 46.7502 ADP [cytosol] + 46.7502 H+ [cytosol] + 46.7467 Phosphate [cytosol] + 0.73868 Diphosphate [cytosol]